Cardiolipin Biosynthesis CL(i-13:0/i-12:0/i-14:0/i-22:0) (SMP0057044, PW057965)

Organism: Homo sapiens
Category: Metabolite Pathway / Disease

Description:
Cardiolipin (CL) is an important component of the inner mitochondrial membrane where it constitutes about 20% of the total lipid composition. It is essential for the optimal function of numerous enzymes that are involved in mitochondrial energy metabolism. (Wikipedia) Cardiolipin biosynthesis occurs mainly in the mitochondria, but there also exists an alternative synthesis route for CDP-diacylglycerol that takes place in the endoplasmic reticulum. This second route may supplement this pathway. All membrane-localized enzymes are coloured dark green in the image. First, dihydroxyacetone phosphate (or glycerone phosphate) from glycolysis is used by the cytosolic enzyme glycerol-3-phosphate dehydrogenase [NAD(+)] to synthesize sn-glycerol 3-phosphate. Second, the mitochondrial outer membrane enzyme glycerol-3-phosphate acyltransferase esterifies an acyl-group to the sn-1 position of sn-glycerol 3-phosphate to form 1-acyl-sn-glycerol 3-phosphate (lysophosphatidic acid or LPA). Third, the enzyme 1-acyl-sn-glycerol-3-phosphate acyltransferase converts LPA into phosphatidic acid (PA or 1,2-diacyl-sn-glycerol 3-phosphate) by esterifying an acyl-group to the sn-2 position of the glycerol backbone. PA is then transferred to the inner mitochondrial membrane to continue cardiolipin synthesis. Fourth, magnesium-dependent phosphatidate cytidylyltransferase catalyzes the conversion of PA into CDP-diacylglycerol. Fifth, CDP-diacylglycerol--glycerol-3-phosphate 3-phosphatidyltransferase synthesizes phosphatidylglycerophosphate (PGP). Sixth, phosphatidylglycerophosphatase and protein-tyrosine phosphatase dephosphorylates PGP to form phosphatidylglycerol (PG). Last, cardiolipin synthase catalyzes the synthesis of cardiolipin by transferring a phosphatidyl group from a second CDP-diacylglycerol to PG. It requires a divalent metal cation cofactor. Newly synthesized cardiolipins undergo remodeling, a process carried out by the enzyme tafazzin. A mutated tafazzin gene disrupts this post-synthetic remodeling and causes Barth syndrome (BTHS), an X-linked human disease (PMID: 16973164). BTHS patients seem to lack acyl specificity and consequently, many potential cardiolipin species can exist (PMID: 16226238).

Reactions:
1. NADH + Dihydroxyacetone phosphate + Hydrogen Ion => NAD + Glycerol 3-phosphate; catalyst: Glycerol-3-phosphate dehydrogenase [NAD(+)], cytoplasmic (GPD1)
2. Isotridecanoyl-CoA + Glycerol 3-phosphate => Coenzyme A + LPA(i-13:0/0:0); catalyst: Glycerol-3-phosphate acyltransferase 1, mitochondrial (GPAM)
3. LPA(i-13:0/0:0) + Isododecanoyl-CoA => Coenzyme A + PA(i-13:0/i-12:0); catalyst: 1-acyl-sn-glycerol-3-phosphate acyltransferase epsilon (AGPAT5)
4. Cytidine triphosphate + PA(i-13:0/i-12:0) => CDP-DG(i-13:0/i-12:0) + Pyrophosphate; catalyst: Phosphatidate cytidylyltransferase 2 (CDS2); EC 2.7.7.41
5. CDP-DG(i-13:0/i-12:0) + Glycerol 3-phosphate => Cytidine monophosphate + PGP(i-13:0/i-12:0); catalyst: CDP-diacylglycerol--glycerol-3-phosphate 3-phosphatidyltransferase, mitochondrial (PGS1); EC 2.7.8.5
6. Water + PGP(i-13:0/i-12:0) => PG(i-13:0/i-12:0) + Phosphate; catalyst: Phosphatidylglycerophosphatase and protein-tyrosine phosphatase 1 (PTPMT1)
7. CDP-DG(i-14:0/i-22:0) + PG(i-13:0/i-12:0) => Cytidine monophosphate + CL(i-13:0/i-12:0/i-14:0/i-22:0); catalyst: Cardiolipin synthase (CRLS1)

Linked pathways:
Glycolysis via Dihydroxyacetone phosphate

Proteins:
Phosphatidate cytidylyltransferase 2 (CDS2, O95674); Cardiolipin synthase (CRLS1, Q9UJA2); CDP-diacylglycerol--glycerol-3-phosphate 3-phosphatidyltransferase, mitochondrial (PGS1, Q32NB8); Glycerol-3-phosphate acyltransferase 1, mitochondrial (GPAM, Q9HCL2); Glycerol-3-phosphate dehydrogenase [NAD(+)], cytoplasmic (GPD1, P21695); Phosphatidylglycerophosphatase and protein-tyrosine phosphatase 1 (PTPMT1, Q8WUK0); 1-acyl-sn-glycerol-3-phosphate acyltransferase epsilon (AGPAT5, Q9NUQ2)

Metabolites:
CDP-DG(i-13:0/i-12:0); CDP-DG(i-14:0/i-22:0); CL(i-13:0/i-12:0/i-14:0/i-22:0); Coenzyme A; Cytidine monophosphate; Cytidine triphosphate; Dihydroxyacetone phosphate; Glycerol 3-phosphate; Hydrogen Ion; Isododecanoyl-CoA; Isotridecanoyl-CoA; LPA(i-13:0/0:0); NAD; NADH; PA(i-13:0/i-12:0); PG(i-13:0/i-12:0); PGP(i-13:0/i-12:0); Phosphate; Pyrophosphate; Water

References:
PMID 16678169, PMID 21173190, PMID 22409430, PMID 18238778, PMID 16460752, PMID 24549054, PMID 7772607, PMID 14702039, PMID 17974005